Folate Metabolism in Bifidobacterium bifidum NCIMB 41171
Subsystem of Bifidobacterium bifidum NCIMB 41171 (cgj-tang/MAMBO_MCMC_run), a genome-scale metabolic model of Bifidobacterium bifidum NCIMB 41171. It holds 17 reactions and 11 genes.
The model file names no subsystems; reactions are grouped by the subsystem or pathway that their identifiers have in BiGG, VMH, KEGG or MetaCyc, so a group may be only a fragment of its pathway.

1. alkaline phosphatase (Dihydroneopterin), EC 3.1.3.1
   7,8-dihydroneopterin 3'-triphosphate(4-) + 3 Water -> Dihydroneopterin + 2 proton + 3 hydrogenphosphate  (cytosol)
   Genes: 0000000.0.peg.1276 [g6]

2. dihydroneopterin aldolase, EC 4.1.2.25
   Dihydroneopterin -> 6-hydroxymethyl dihydropterin + glycolaldehyde  (cytosol)
   Genes: 398513.5.peg.1629 [g145]

3. Glycolaldehyde dehydrogenase, EC 1.2.1.21
   glycolaldehyde + Water + Nicotinamide adenine dinucleotide -> glycolate + 2 proton + Nicotinamide adenine dinucleotide - reduced  (cytosol)

4. dihydrofolate reductase, EC 1.5.1.3
   7,8-Dihydrofolate + Nicotinamide adenine dinucleotide phosphate <-> Folate + Nicotinamide adenine dinucleotide phosphate - reduced  (cytosol)
   Genes: 0000000.0.peg.1595 [g141]

5. folylpolyglutamate synthetase, EC 6.3.2.17
   ATP + 4 L-glutamate(1-) + 5,6,7,8-Tetrahydrofolate -> pentaglutamyl folate (THF) + ADP + 3 Water + proton + hydrogenphosphate  (cytosol)
   Genes: 398513.5.peg.1237 [g189]

6. TetrahydrofolateL-glutamate gamma-ligase (ADP-forming), EC 6.3.2.17
   ATP + L-glutamate(1-) + 5,6,7,8-Tetrahydrofolate -> ADP + proton + hydrogenphosphate + Tetrahydrofolyl-[Glu](2)  (cytosol)
   Genes: 0000000.0.peg.1237 [g142]

7. 5-formethyltetrahydrofolate cyclo-ligase, EC 6.3.3.2
   5-formyltetrahydrofolate(2-) + ATP -> ADP + 5,10-Methenyltetrahydrofolate + hydrogenphosphate  (cytosol)
   Genes: 0000000.0.peg.1488 [g193]

8. methenyltetrahydrofolate cyclohydrolase, EC 3.5.4.9
   Water + 5,10-Methenyltetrahydrofolate <-> 10-Formyltetrahydrofolate + proton  (cytosol)
   Genes: 0000000.0.peg.178 [g293] or 0000000.0.peg.866 [g194]

9. folylpolyglutamate synthetase (10fthf), EC 6.3.2.17
   10-Formyltetrahydrofolate + ATP + 4 L-glutamate(1-) -> 10-formyltetrahydrofolate-[Glu](5) + ADP + 3 Water + proton + hydrogenphosphate  (cytosol)
   Genes: 0000000.0.peg.1237 [g142]

10. methylenetetrahydrofolate dehydrogenase (NADP), EC 1.5.1.5
   5,10-Methylenetetrahydrofolate + Nicotinamide adenine dinucleotide phosphate <-> 5,10-Methenyltetrahydrofolate + Nicotinamide adenine dinucleotide phosphate - reduced  (cytosol)
   Genes: 0000000.0.peg.178 [g293]

11. methylenetetrahydrofolate dehydrogenase (NAD), EC 1.5.1.5
   5,10-Methylenetetrahydrofolate + Nicotinamide adenine dinucleotide <-> 5,10-Methenyltetrahydrofolate + Nicotinamide adenine dinucleotide - reduced  (cytosol)

12. Formate-tetrahydrofolate ligase, EC 6.3.2.17
   ATP + Formate + 5,6,7,8-Tetrahydrofolate -> 10-Formyltetrahydrofolate + ADP + hydrogenphosphate  (cytosol)
   Genes: 0000000.0.peg.866 [g194]

13. Glycine Cleavage System, EC 2.1.2.10
   Glycine + Nicotinamide adenine dinucleotide + 5,6,7,8-Tetrahydrofolate -> carbon dioxide + 5,10-Methylenetetrahydrofolate + Nicotinamide adenine dinucleotide - reduced + Ammonium  (cytosol)

14. methylenetetrahydrofolate reductase NADPH2, EC 1.5.1.20
   5-Methyltetrahydrofolate + Nicotinamide adenine dinucleotide phosphate <-> 2 proton + 5,10-Methylenetetrahydrofolate + Nicotinamide adenine dinucleotide phosphate - reduced  (cytosol)
   Genes: 0000000.0.peg.370 [g289]

15. 5-methyltetrahydrofolate:NAD+ oxidoreductase One carbon pool by folate / Methane metabolism EC:1.5.1.20
   5-Methyltetrahydrofolate + Nicotinamide adenine dinucleotide <-> 2 proton + 5,10-Methylenetetrahydrofolate + Nicotinamide adenine dinucleotide - reduced  (cytosol)
   Genes: 0000000.0.peg.370 [g289]

16. 2-amino-4-hydroxy-6-hydroxymethyldihydropteridine diphosphokinase, EC 2.7.6.3
   2-Amino-4-hydroxy-6-hydroxymethyl-7,8-dihydropteridine + ATP -> 2-Amino-4-hydroxy-6-hydroxymethyl-7,8-dihydropteridine diphosphate + AMP + proton  (cytosol)
   Genes: 0000000.0.peg.1629 [g144]

17. dihydropteroate synthase, EC 2.5.1.15
   2-Amino-4-hydroxy-6-hydroxymethyl-7,8-dihydropteridine diphosphate + 4-Aminobenzoate -> Dihydropteroate + Diphosphate  (cytosol)
   Genes: 0000000.0.peg.1628 [g155]

Genes: 0000000.0.peg.1276, 0000000.0.peg.1595, 398513.5.peg.1629, 0000000.0.peg.1628, 398513.5.peg.1237, 0000000.0.peg.1237, 0000000.0.peg.1488, 0000000.0.peg.866, 0000000.0.peg.1629, 0000000.0.peg.370, 0000000.0.peg.178